One subsystem of Model Exported from COBRA Toolbox (emilpaulitz/PCM), a genome-scale metabolic model of an organism or community that the file does not name: 8 reactions and 23 genes.

reaction | equation | compartment | EC | gene rule | PMID
(R)-3-(4-hydroxyphenyl)lactate:NAD+ 2-oxidoreductase | NAD+ + (R)-3-(4-Hydroxyphenyl)lactate => NADH + H+, proton + 3-(4-Hydroxyphenyl)pyruvate | chloroplast | 1.1.1.110, 1.1.1.237 | lcl_NC_050103.1_prot_NP_001146037.1_936 | -
4-hydroxyphenylethanol:NAD+ oxidoreductase | NADH + H+, proton + 4-Hydroxyphenylacetaldehyde => NAD+ + 4-Hydroxyphenylethanol | chloroplast | 1.1.1.90 | lcl_NC_050097.1_prot_NP_001314840.1_2715 or lcl_NC_050100.1_prot_NP_001144211.1_4412 or lcl_NC_050100.1_prot_NP_001347532.1_4137 or lcl_NC_050101.1_prot_XP_008649107.1_2051 or lcl_NC_050105.1_prot_NP_001141086.1_2116 | -
4-fumarylacetoacetate fumarylhydrolase | 2 H+, proton + Fumarate + Acetoacetate => H2O, water + 4-Fumarylacetoacetate | chloroplast | 3.7.1.2 | GRMZM2G177937_T02.CDS or GRMZM2G177937_T01.CDS or GRMZM2G177937_T03.CDS or GRMZM2G088305_T01.CDS or GRMZM2G029566_T02.CDS or GRMZM2G093359_T02.CDS or GRMZM2G029566_T01.CDS or GRMZM2G093359_T01.CDS or GRMZM2G029566_T03.CDS | -
3-fumarylpyruvate fumarylhydrolase | H2O, water + 3-Fumarylpyruvate => Pyruvate + 3 H+, proton + Fumarate | chloroplast | 3.7.1.20, 3.7.1.5 | lcl_NC_050096.1_prot_NP_001150136.1_8278 or lcl_NC_050096.1_prot_NP_001352888.1_6998 or lcl_NC_050096.1_prot_XP_008666834.1_6999 | -
succinate-semialdehyde:NAD+ oxidoreductase | H2O, water + NAD+ + Succinate semialdehyde => NADH + H+, proton + Succinate | chloroplast | 1.2.1.16, 1.2.1.24 | Potri.016G102000 or Potri.010G174000 or Potri.008G081900 | -
(R)-3-(4-hydroxyphenyl)lactate:NADP+ 2-oxidoreductase | NADP+ + (R)-3-(4-Hydroxyphenyl)lactate => NADPH + H+, proton + 3-(4-Hydroxyphenyl)pyruvate | chloroplast | 1.1.1.237 | lcl_NC_050103.1_prot_NP_001146037.1_936 | -
L-dopachrome delta7-delta2-isomerase | L-Dopachrome => 5,6-Dihydroxyindole-2-carboxylate | chloroplast | 5.3.3.12 | lcl_NC_050099.1_prot_NP_001150717.1_4023 or lcl_NC_050100.1_prot_NP_001150913.1_2278 | -
(R)-3-(4-hydroxyphenyl)lactate:NADP+ oxidoreductase | NADP+ + (R)-3-(3,4-Dihydroxyphenyl)lactate => NADPH + H+, proton + 3-(3,4-Dihydroxyphenyl)pyruvate | chloroplast | 1.1.1.237 | lcl_NC_050103.1_prot_NP_001146037.1_936 | -

Subsystem: Tyrosine metabolism